AGORA2 Streptococcus parauberis KCTC 11980BP: Purine catabolism
Organism: Streptococcus parauberis KCTC 11980BP
14 reactions and 16 genes.

1. 5aizc decarboxylase (5AIZCDC), EC 4.1.1.21
   5-amino-1-(5-phospho-D-ribosyl)imidazole-4-carboxylate + H+ => 5-amino-1-(5-phospho-D-ribosyl)imidazole + CO2  (cytosol)
   Genes: (RJ29_RS09965 and RJ29_RS09970) or RJ29_RS09965 or RJ29_RS09970
   MetaNetX MNXR81638

2. 5-Hydroxyisourate amidohydrolase (5HISAH)
   5-Hydroxyisourate + H2O <=> 5-Hydroxy-2-oxo-4-ureido-2,5-dihydro-1H-imidazole-5-carboxylate + H+  (cytosol)
   Genes: RJ29_RS02045 or WP_003108329.1

3. Adenosine Deaminase (ADA), EC 3.5.4.4
   Adenosine + H2O + H+ => Inosine + Ammonium  (cytosol)
   Genes: RJ29_RS04390 or WP_004234474.1
   Rhea 24411; KEGG R01560; MetaNetX MNXR95432

4. Purine-Nucleoside Phosphorylase (Inosine) (PUNP5), EC 2.4.2.1, 2.4.2.15
   Inosine + phosphate <=> Hypoxanthine + alpha-D-Ribose 1-phosphate  (cytosol)
   Genes: (RJ29_RS01890 or RJ29_RS01885) or (WP_003104363.1 or WP_003107047.1)
   Rhea 27649; KEGG R01863; MetaNetX MNXR103347

5. Purine-Nucleoside Phosphorylase (Deoxyinosine) (PUNP6), EC 2.4.2.1, 2.4.2.4
   Deoxyinosine + phosphate <=> 2-Deoxy-D-ribose 1-phosphate + Hypoxanthine  (cytosol)
   Genes: (RJ29_RS01885 or RJ29_RS01890) or (WP_003104363.1 or WP_003107047.1)
   Rhea 27753; KEGG R02748; MetaNetX MNXR103348

6. Purine-Nucleoside Phosphorylase (Deoxyadenosine) (PUNP2), EC 2.4.2.1
   2-deoxyadenosine + phosphate <=> 2-Deoxy-D-ribose 1-phosphate + Adenine  (cytosol)
   Genes: (RJ29_RS01890 or RJ29_RS01885) or (WP_003107047.1 or WP_003104363.1)
   Rhea 27745; KEGG R02557; MetaNetX MNXR103344

7. Purine-Nucleoside Phosphorylase (Deoxyguanosine) (PUNP4), EC 2.4.2.1, 2.4.2.4
   Deoxyguanosine + phosphate <=> 2-Deoxy-D-ribose 1-phosphate + Guanine  (cytosol)
   Genes: (RJ29_RS01885 or RJ29_RS01890) or (WP_003104363.1 or WP_003107047.1)
   Rhea 27741; KEGG R01969; MetaNetX MNXR103346

8. Guanine Deaminase (GUAD), EC 3.5.4.3
   Guanine + H2O + H+ => Ammonium + Xanthine  (cytosol)
   Genes: RJ29_RS04390 or WP_004234474.1
   Rhea 14668; KEGG R01676; MetaNetX MNXR100464

9. Xanthine hydrolysis (XNTHNH)
   H2O + Xanthine <=> 5-Ureido-4-imidazole carboxylate + H+  (cytosol)
   Genes: RJ29_RS02025 or WP_003108327.1

10. xanthine phosphoribosyltransferase (XPPT), EC 2.4.2.22, 2.4.2.8
   5-Phospho-alpha-D-ribose 1-diphosphate + Xanthine => Diphosphate + Xanthosine 5-phosphate  (cytosol)
   Genes: RJ29_RS09100 or (RJ29_RS08145 or WP_003103086.1)
   KEGG R02142; MetaNetX MNXR105243

11. Purine-Nucleoside Phosphorylase (Guanosine) (PUNP3), EC 2.4.2.1, 2.4.2.15
   Guanosine + phosphate <=> Guanine + alpha-D-Ribose 1-phosphate  (cytosol)
   Genes: (RJ29_RS01890 or RJ29_RS01885) or (WP_003107047.1 or WP_003104363.1)
   Rhea 13236; KEGG R02147; MetaNetX MNXR103345

12. Purine nucleoside:orthophosphate ribosyltransferase (PNSDOPRT)
   Nebularine + phosphate <=> Purine + alpha-D-Ribose 1-phosphate  (cytosol)
   Genes: WP_003104363.1 or WP_003107047.1

13. Allantoate amidinohydrolase (ALLTAH), EC 3.5.3.4
   allantoate + H2O <=> (-)-Ureidoglycolate + Urea  (cytosol)
   Genes: WP_004234561.1
   MetaNetX MNXR665

14. N-Formiminoglycine hydroxylase (FGLYH)
   N-Formimidoylglycine <=> 4-Imidazolone + H2O + H+  (cytosol)
   Genes: RJ29_RS02025 or WP_003108327.1